Arginine and proline metabolism in Heliobacterium sp. N15.MGS-306
Subsystem of 1637507.0 (lanl/friendlyNets), a genome-scale metabolic model of Heliobacterium sp. N15.MGS-306. It holds 21 reactions and 17 genes.
The model file names no subsystems; reactions are grouped by the subsystem or pathway that their identifiers have in BiGG, VMH, KEGG or MetaCyc, so a group may be only a fragment of its pathway.

reaction | equation | compartment | EC | gene rule | PMID
rxn01637_c0: N2-Acetyl-L-ornithine:2-oxoglutarate aminotransferase | 2-Oxoglutarate + N-Acetylornithine <-> 2-Acetamido-5-oxopentanoate + L-Glutamate | cytosol | 2.6.1.11 | MBC9785326.1 | -
rxn00179_c0: ATP:L-glutamate 5-phosphotransferase | L-Glutamate + ATP -> L-Glutamyl 5-phosphate + ADP | cytosol | 2.7.2.11 | MBC9783884.1 | -
rxn02373_c0: L-glutamate-5-semialdehyde:NADP+ 5-oxidoreductase (phosphorylating) | NADPH + H+ + L-Glutamyl 5-phosphate -> L-Glutamate5-semialdehyde + NADP + Phosphate | cytosol | 1.2.1.41 | MBC9783883.1 | -
rxn02374_c0: L-glutamate 5-semialdehyde dehydratase (spontaneous) | L-Glutamate5-semialdehyde -> H2O + H+ + 1-Pyrroline-5-carboxylate | cytosol | - | - | -
rxn00931_c0: L-Proline:NADP+ 5-oxidoreductase | NADP + L-Proline <-> 1-Pyrroline-5-carboxylate + NADPH + 2 H+ | cytosol | 1.5.1.2 | MBC9783289.1 | -
rxn00929_c0: L-Proline:NAD+ 5-oxidoreductase | NAD + L-Proline <-> NADH + 2 H+ + 1-Pyrroline-5-carboxylate | cytosol | 1.5.1.2 | MBC9783289.1 | -
rxn00192_c0: Acetyl-CoA:L-glutamate N-acetyltransferase | Acetyl-CoA + L-Glutamate -> N-Acetyl-L-glutamate + CoA + H+ | cytosol | 2.3.1.1 | MBC9784839.1 or MBC9784803.1 or MBC9785324.1 | -
rxn01636_c0: N2-Acetyl-L-ornithine:L-glutamate N-acetyltransferase | N-Acetylornithine + L-Glutamate <-> Ornithine + N-Acetyl-L-glutamate | cytosol | 2.3.1.35 | MBC9785324.1 | -
rxn00470_c0: L-ornithine carboxy-lyase (putrescine-forming) | Ornithine + H+ -> Putrescine + CO2 | cytosol | 4.1.1.17 | MBC9784155.1 | -
rxn15947_c0: carboxyspermidine:NADP+ oxidoreductase | NADPH + H+ + Putrescine + L-Aspartate4-semialdehyde -> H2O + NADP + (2S)-2-amino-5-[(3-aminopropyl)amino]pentanoate | cytosol | 1.5.1.-, 1.5.1.43 | - | -
rxn15949_c0: carboxyspermidine carboxy-lyase (spermidine-forming) | (2S)-2-amino-5-[(3-aminopropyl)amino]pentanoate + H+ -> CO2 + Spermidine | cytosol | 4.1.1.-, 4.1.1.96 | - | -
rxn01019_c0: Carbamoyl-phosphate:L-ornithine carbamoyltransferase | Ornithine + Carbamoylphosphate -> Phosphate + H+ + Citrulline | cytosol | 2.1.3.3 | MBC9785117.1 or MBC9785329.1 | -
rxn01917_c0: ATP:N-acetyl-L-glutamate 5-phosphotransferase | ATP + N-Acetyl-L-glutamate <-> n-acetylglutamyl-phosphate + ADP | cytosol | 2.7.2.8 | MBC9785325.1 | -
rxn02465_c0: N-acetyl-L-glutamate-5-semialdehyde:NADP+ 5-oxidoreductase (phosphrylating) | NADPH + H+ + n-acetylglutamyl-phosphate -> NADP + Phosphate + 2-Acetamido-5-oxopentanoate | cytosol | 1.2.1.38 | MBC9785323.1 | -
rxn02275_c0: 4-Guanidinobutanamide amidohydrolase | 4-Guanidinobutanamide + H2O -> 4-Guanidinobutanoate + NH3 | cytosol | 3.5.1.4 | MBC9782898.1 | -
rxn00405_c0: L-arginine carboxy-lyase (agmatine-forming) | L-Arginine + H+ -> Agmatine + CO2 | cytosol | 4.1.1.19 | MBC9784155.1 | -
rxn01029_c0: Agmatine iminohydrolase | H2O + Agmatine -> NH3 + N-Carbamoylputrescine | cytosol | 3.5.3.12 | MBC9786012.1 | -
rxn00853_c0: N-Carbamoylputrescine amidohydrolase | N-Carbamoylputrescine + H2O + 2 H+ -> CO2 + NH3 + Putrescine | cytosol | 3.5.1.53 | MBC9786013.1 | -
rxn01459_c0: 4-Aminobutyraldehyde:NAD+ oxidoreductase | 4-Aminobutanal + H2O + NADP -> GABA + NADPH + 2 H+ | cytosol | 1.2.1.3 | MBC9785719.1 | -
rxn01851_c0: 4-aminobutanal:NAD+ 1-oxidoreductase | H2O + NAD + 4-Aminobutanal -> NADH + 2 H+ + GABA | cytosol | 1.2.1.-, 1.2.1.19, 1.2.1.3 | MBC9785719.1 | -
rxn00002_c0: Urea-1-carboxylate amidohydrolase | Allophanate + H2O + 3 H+ -> 2 CO2 + 2 NH3 | cytosol | 3.5.1.54 | MBC9786383.1 | -

Genes: MBC9783884.1, MBC9784839.1, MBC9784803.1, MBC9785324.1, MBC9784155.1, MBC9785326.1, MBC9782898.1, MBC9785325.1, MBC9783289.1, MBC9786013.1, MBC9785719.1, MBC9783883.1, MBC9785323.1, MBC9786383.1, MBC9786012.1, MBC9785117.1, MBC9785329.1